MetaCyc:3,8-divinyl-chlorophyllide a biosynthesis I (aerobic, light-dependent) in Arabidopsis thaliana
Subsystem of Model Exported from COBRA Toolbox (emilpaulitz/PCM), a genome-scale metabolic model of Arabidopsis thaliana. It holds 4 reactions and 21 genes.

1. uroporphyrinogen III decarboxylase d0 (UPPD_h), EC 4.1.1.37
   4 H+, proton + Uroporphyrinogen_III => 4 CO2, carbon dioxide + Coproporphyrinogen_III  (chloroplast)
   Genes: HEME2 or HEME1 or lcl_NC_003071.7_prot_NP_181581.1_6068 or lcl_NC_003074.8_prot_NP_566495.1_2753 or lcl_NC_003074.8_prot_NP_850587.1_2754 or lcl_NC_003074.8_prot_NP_974316.1_2755

2. coproporphyrinogen III oxidase d0 (CPPGO_h), EC 1.3.3.3
   O2, oxygen + 2 H+, proton + Coproporphyrinogen_III => 2 H2O, water + 2 CO2, carbon dioxide + Protoporphyrinogen_IX  (chloroplast)
   Genes: LIN2 or hemf2 or lcl_NC_003070.9_prot_NP_171847.4_522 or lcl_NC_003075.7_prot_NP_567256.3_667

3. protoporphyrinogen-IX:oxygen oxidoreductase (R03222), EC 1.3.3.4
   3 O2, oxygen + Protoporphyrinogen_IX => 3 Hydrogen peroxide + Protoporphyrin  (chloroplast)
   Genes: PPOX or lcl_NC_003075.7_prot_NP_192078.1_352 or lcl_NC_003075.7_prot_NP_849283.1_353 or lcl_NC_003076.8_prot_NP_001190307.1_2392 or lcl_NC_003076.8_prot_NP_001331494.1_2394 or lcl_NC_003076.8_prot_NP_001331495.1_2391 or lcl_NC_003076.8_prot_NP_001331496.1_2395 or lcl_NC_003076.8_prot_NP_196926.2_2393

4. magnesium-protoporphyrin IX monomethyl ester (oxidative) cyclase (MgPPOR_h2), EC 1.14.13.81
   Nicotinamide adenine dinucleotide phosphate - reduced + O2, oxygen + H+, proton + 13(1)-Hydroxy-magnesium-protoporphyrin IX 13-monomethyl ester => 2 H2O, water + Nicotinamide adenine dinucleotide phosphate + 13(1)-Oxo-magnesium-protoporphyrin IX 13-monomethyl ester  (chloroplast)
   Genes: CRD1 or lcl_NC_003074.8_prot_NP_001190112.1_8231 or lcl_NC_003074.8_prot_NP_191253.1_8230

Genes: PPOX, lcl_NC_003075.7_prot_NP_192078.1_352, lcl_NC_003075.7_prot_NP_849283.1_353, lcl_NC_003076.8_prot_NP_001190307.1_2392, lcl_NC_003076.8_prot_NP_001331494.1_2394, lcl_NC_003076.8_prot_NP_001331495.1_2391, lcl_NC_003076.8_prot_NP_001331496.1_2395, lcl_NC_003076.8_prot_NP_196926.2_2393, HEME2, HEME1, lcl_NC_003071.7_prot_NP_181581.1_6068, lcl_NC_003074.8_prot_NP_566495.1_2753, lcl_NC_003074.8_prot_NP_850587.1_2754, lcl_NC_003074.8_prot_NP_974316.1_2755, LIN2, hemf2, lcl_NC_003070.9_prot_NP_171847.4_522, lcl_NC_003075.7_prot_NP_567256.3_667, CRD1, lcl_NC_003074.8_prot_NP_001190112.1_8231, lcl_NC_003074.8_prot_NP_191253.1_8230